bin_48 (hariszaf/microbetag): Purine metabolism
Organism: an organism or community that the file does not name
62 reactions and 44 genes.
The model file names no subsystems; reactions are grouped by the subsystem or pathway that their identifiers have in BiGG, VMH, KEGG or MetaCyc, so a group may be only a fragment of its pathway.

1. XTP pyrophosphohydrolase (rxn01962_c0), EC 3.6.1.-, 3.6.1.19, 3.6.1.66
   XTP + H2O -> XMP + PPi + 2 H+  (cytosol)
   Genes: bin_48.peg.1662

2. Xanthosine-5'-phosphate:L-glutamine amido-ligase (AMP-forming) (rxn00917_c0), EC 6.3.5.2
   H2O + ATP + L-Glutamine + XMP -> PPi + AMP + L-Glutamate + 3 H+ + GMP  (cytosol)
   Genes: bin_48.peg.61 or bin_48.peg.61

3. Guanosine 5'-monophosphate phosphohydrolase (rxn00913_c0), EC 3.1.3.5
   GMP + H2O -> Guanosine + Phosphate  (cytosol)
   Genes: bin_48.peg.1924 or bin_48.peg.1021 or bin_48.peg.1442

4. Guanosine ribohydrolase (rxn01226_c0), EC 3.2.2.1, 3.2.2.8
   H2O + Guanosine <-> D-Ribose + Guanine  (cytosol)
   Genes: bin_48.peg.1646

5. Xanthosine ribohydrolase (rxn01545_c0), EC 3.2.2.1, 3.2.2.8
   Xanthosine + H2O <-> D-Ribose + XAN  (cytosol)
   Genes: bin_48.peg.1646

6. Inosine ribohydrolase (rxn01299_c0), EC 3.2.2.1, 3.2.2.2, 3.2.2.8
   H2O + Inosine <-> D-Ribose + HYXN  (cytosol)
   Genes: bin_48.peg.1646

7. IMP:diphosphate phospho-D-ribosyltransferase (rxn00836_c0), EC 2.4.2.8
   PRPP + HYXN -> IMP + PPi + H+  (cytosol)
   Genes: bin_48.peg.1981

8. IMP:L-aspartate ligase (GDP-forming) (rxn00838_c0), EC 6.3.4.4
   GTP + L-Aspartate + IMP -> Phosphate + GDP + 2 H+ + Adenylosuccinate  (cytosol)
   Genes: bin_48.peg.1803

9. N6-(1,2-dicarboxyethyl)AMP AMP-lyase (fumarate-forming) (rxn00800_c0), EC 4.3.2.2
   Adenylosuccinate <-> Fumarate + AMP  (cytosol)
   Genes: bin_48.peg.217 or bin_48.peg.217

10. 1-(5'-Phosphoribosyl)-5-amino-4-(N-succinocarboxamide)-imidazole AMP-lyase (rxn03136_c0), EC 4.3.2.2
   SAICAR <-> H+ + Fumarate + AICAR  (cytosol)
   Genes: bin_48.peg.217

11. 1-(5'-Phosphoribosyl)-5-amino-4-imidazolecarboxamide:pyrophosphate phosphoribosyltransferase (rxn03039_c0), EC 2.4.2.7
   AICAR + PPi + H+ <-> 5-Amino-4-imidazolecarboxyamide + PRPP  (cytosol)
   Genes: bin_48.peg.2894

12. AMP:diphosphate phospho-D-ribosyltransferase (rxn00139_c0), EC 2.4.2.7, 2.4.2.8
   PRPP + Adenine -> PPi + AMP + H+  (cytosol)
   Genes: bin_48.peg.2894

13. 5-phosphoribosylamine:diphosphate phospho-alpha-D-ribosyltransferase (glutamate-amidating) (rxn00790_c0), EC 2.4.2.14
   H2O + L-Glutamine + PRPP -> 5-Phosphoribosylamine + PPi + L-Glutamate + H+  (cytosol)
   Genes: bin_48.peg.314

14. 5-Phospho-D-ribosylamine:glycine ligase (ADP-forming) (rxn02895_c0), EC 6.3.4.13
   ATP + Glycine + 5-Phosphoribosylamine -> ADP + Phosphate + H+ + GAR  (cytosol)
   Genes: bin_48.peg.2454

15. 10-Formyltetrahydrofolate:5'-phosphoribosylglycinamide formyltransferase (rxn03004_c0), EC 2.1.2.2
   10-Formyltetrahydrofolate + GAR <-> H+ + Tetrahydrofolate + N-Formyl-GAR  (cytosol)
   Genes: bin_48.peg.777

16. 10-Formyltetrahydrofolate:5'-phosphoribosyl-5-amino-4-imidazolecarboxamide formyltransferase (rxn03137_c0), EC 2.1.2.3
   10-Formyltetrahydrofolate + AICAR <-> Tetrahydrofolate + FAICAR  (cytosol)
   Genes: bin_48.peg.1583

17. IMP 1,2-hydrolase (decyclizing) (rxn00832_c0), EC 2.1.2.3, 3.5.4.10
   H2O + IMP <-> FAICAR  (cytosol)
   Genes: bin_48.peg.1583

18. 5'-Phosphoribosylformylglycinamide:L-glutamine amido-ligase (ADP-forming) (rxn03084_c0), EC 6.3.5.3
   H2O + ATP + L-Glutamine + N-Formyl-GAR -> ADP + Phosphate + L-Glutamate + H+ + 5'-Phosphoribosylformylglycinamidine  (cytosol)
   Genes: bin_48.peg.796 and bin_48.peg.796

19. 2-(Formamido)-N1-(5-phosphoribosyl)acetamidine cyclo-ligase (ADP-forming) (rxn02937_c0), EC 6.3.3.1
   5'-Phosphoribosylformylglycinamidine + ATP -> AIR + ADP + Phosphate + H+  (cytosol)
   Genes: bin_48.peg.778

20. 5-amino-1-(5-phospho-D-ribosyl)imidazole:carbon-dioxide ligase (ADP-forming) (rxn05114_c0), EC 6.3.4.18
   ATP + H2CO3 + AIR -> ADP + Phosphate + H+ + 5-phosphoribosyl-5-carboxyaminoimidazole  (cytosol)
   Genes: bin_48.peg.1238

21. 5-carboxyamino-1-(5-phospho-D-ribosyl)imidazole carboxymutase (rxn05115_c0), EC 5.4.99.18
   5-phosphoribosyl-5-carboxyaminoimidazole <-> 5'-Phosphoribosyl-4-carboxy-5-aminoimidazole  (cytosol)
   Genes: bin_48.peg.1237

22. 1-(5-Phosphoribosyl)-5-amino-4-carboxyimidazole:L-aspartate ligase (ADP-forming) (rxn03147_c0), EC 6.3.2.6
   5'-Phosphoribosyl-4-carboxy-5-aminoimidazole + ATP + L-Aspartate -> SAICAR + ADP + Phosphate + H+  (cytosol)
   Genes: bin_48.peg.3067

23. GMP:diphosphate 5-phospho-alpha-D-ribosyltransferase (rxn00915_c0), EC 2.4.2.22, 2.4.2.7, 2.4.2.8
   Guanine + PRPP -> PPi + H+ + GMP  (cytosol)
   Genes: bin_48.peg.1981

24. ATP:GMP phosphotransferase (rxn00239_c0), EC 2.7.4.8
   ATP + H+ + GMP <-> ADP + GDP  (cytosol)
   Genes: bin_48.peg.1657

25. Inosine 5'-monophosphate phosphohydrolase (rxn00831_c0), EC 3.1.3.5, 3.1.3.99
   H2O + IMP -> Phosphate + Inosine  (cytosol)
   Genes: bin_48.peg.1924 or bin_48.peg.1442 or bin_48.peg.1021

26. IMP:NAD+ oxidoreductase (rxn00834_c0), EC 1.1.1.205
   H2O + NAD + IMP <-> NADH + H+ + XMP  (cytosol)
   Genes: bin_48.peg.62

27. Xanthosine 5'-phosphate phosphohydrolase (rxn01961_c0), EC 3.1.3.5
   H2O + XMP -> Phosphate + Xanthosine  (cytosol)
   Genes: bin_48.peg.1924 or bin_48.peg.1021 or bin_48.peg.1442

28. guanosine-3',5'-bis(diphosphate) 3'-diphosphohydrolase (rxn00242_c0), EC 3.1.7.2
   Guanosine 3',5'-bis(diphosphate) + H2O -> PPi + GDP  (cytosol)
   Genes: bin_48.peg.1649

29. ATP:AMP phosphotransferase (rxn00097_c0), EC 2.7.4.3
   ATP + AMP + H+ <-> 2 ADP  (cytosol)
   Genes: bin_48.peg.1537

30. AMP phosphoribohydrolase (rxn00131_c0), EC 3.2.2.4
   H2O + AMP <-> ribose-5-phosphate + Adenine  (cytosol)
   Genes: bin_48.peg.1725

31. 2'-Deoxyguanosine 5'-triphosphate:oxydized-thioredoxin 2'-oxidoreductase (rxn05234_c0), EC 1.17.4.2
   GTP + trdrd -> H2O + dGTP + trdox  (cytosol)
   Genes: bin_48.peg.2669

32. dGTP:pyruvate 2-O-phosphotransferase (rxn01354_c0), EC 2.7.1.40
   dGTP + Pyruvate <-> dGDP + Phosphoenolpyruvate + H+  (cytosol)
   Genes: bin_48.peg.2176

33. dATP:pyruvate 2-O-phosphotransferase (rxn00840_c0), EC 2.7.1.40
   Pyruvate + dATP <-> Phosphoenolpyruvate + H+ + dADP  (cytosol)
   Genes: bin_48.peg.2176

34. ATP:dAMP phosphotransferase (rxn01127_c0), EC 2.7.4.11, 2.7.4.3
   dAMP + ATP + H+ <-> ADP + dADP  (cytosol)
   Genes: bin_48.peg.1537

35. ATP:dADP phosphotransferase (rxn00839_c0), EC 2.7.4.6
   ATP + dADP <-> ADP + dATP  (cytosol)
   Genes: bin_48.peg.72

36. ATP:(d)GMP phosphotransferase (rxn01509_c0), EC 2.7.4.12, 2.7.4.8
   ATP + H+ + dGMP <-> ADP + dGDP  (cytosol)
   Genes: bin_48.peg.1657

37. ATP:dGDP phosphotransferase (rxn01353_c0), EC 2.7.4.6
   ATP + dGDP <-> ADP + dGTP  (cytosol)
   Genes: bin_48.peg.72

38. 2'-Deoxyguanosine 5'-triphosphate diphosphohydrolase (rxn01351_c0), EC 3.6.1.-, 3.6.1.19
   H2O + dGTP -> PPi + 2 H+ + dGMP  (cytosol)
   Genes: bin_48.peg.847

39. 2'-Deoxyguanosine 5'-monophosphate phosphohydrolase (rxn01445_c0), EC 3.1.3.5
   dGMP + H2O -> Deoxyguanosine + Phosphate  (cytosol)
   Genes: bin_48.peg.1924 or bin_48.peg.1442 or bin_48.peg.1021

40. ATP:GDP phosphotransferase (rxn00237_c0), EC 2.7.4.6
   ATP + GDP <-> ADP + GTP  (cytosol)
   Genes: bin_48.peg.72

41. Adenosine 5'-monophosphate phosphohydrolase (rxn00132_c0), EC 3.1.3.5
   H2O + AMP -> Phosphate + Adenosine  (cytosol)
   Genes: bin_48.peg.1924 or bin_48.peg.1442

42. P1,P4-bis(5'-adenosyl)-tetraphosphate nucleotidebisphosphohydrolase (rxn00095_c0), EC 3.6.1.41
   AppppA + H2O -> 2 ADP  (cytosol)
   Genes: bin_48.peg.2988

43. ATP:IDP phosphotransferase (rxn00515_c0), EC 2.7.4.6
   IDP + ATP <-> ADP + ITP  (cytosol)
   Genes: bin_48.peg.72

44. Inosine 5'-triphosphate pyrophosphohydrolase (rxn00514_c0), EC 3.6.1.-, 3.6.1.19, 3.6.1.8
   ITP + H2O -> PPi + 2 H+ + IMP  (cytosol)
   Genes: bin_48.peg.1662

45. ADPribose ribophosphohydrolase (rxn00775_c0), EC 3.6.1.-, 3.6.1.13, 3.6.1.21
   ADPribose + H2O -> AMP + 2 H+ + ribose-5-phosphate  (cytosol)
   Genes: bin_48.peg.3320

46. 2'-Deoxyadenosine 5'-diphosphate:oxidized-thioredoxin 2'-oxidoreductase (rxn05231_c0), EC 1.17.4.1
   ADP + trdrd -> H2O + dADP + trdox  (cytosol)
   Genes: bin_48.peg.2385 or bin_48.peg.2382

47. ATP:sulfate adenylyltransferase (rxn00379_c0), EC 2.7.7.4
   ATP + Sulfate -> PPi + APS  (cytosol)
   Genes: bin_48.peg.2111 or bin_48.peg.2110

48. ATP:adenylylsulfate 3'-phosphotransferase (rxn00361_c0), EC 2.7.1.25
   ATP + APS -> 3-phosphoadenylylsulfate + ADP + H+  (cytosol)
   Genes: bin_48.peg.2110

49. GTP:pyruvate 2-O-phosphotransferase (rxn00304_c0), EC 2.7.1.40
   Pyruvate + GTP -> GDP + Phosphoenolpyruvate + H+  (cytosol)
   Genes: bin_48.peg.2176

50. ATP:GTP 3'-diphosphotransferase (rxn00303_c0), EC 2.7.6.5
   ATP + GTP -> Guanosine 5'-triphosphate,3'-diphosphate + AMP + 2 H+  (cytosol)
   Genes: bin_48.peg.1649 or bin_48.peg.710 or bin_48.peg.570

51. ATP diphosphate-lyase (cyclizing; 3',5'-cyclic-AMP-forming) (rxn00065_c0), EC 4.6.1.1
   ATP -> cAMP + PPi + H+  (cytosol)
   Genes: bin_48.peg.3568 or bin_48.peg.1909 or bin_48.peg.374

52. 2',3'-Cyclic AMP 3'-nucleotidohydrolase (rxn02521_c0), EC 3.1.4.16
   2',3'-Cyclic AMP + H2O -> 3'-AMP + H+  (cytosol)
   Genes: bin_48.peg.3674

53. 2',3'-Cyclic GMP 3'-nucleotidohydrolase (rxn03483_c0), EC 3.1.4.16
   2',3'-Cyclic GMP + H2O -> Gp + H+  (cytosol)
   Genes: bin_48.peg.3674

54. GTP phosphohydrolase (vesicle-releasing) (rxn00241_c0), EC 3.6.1.15, 3.6.1.5, 3.6.5.1
   H2O + GTP -> Phosphate + GDP + H+  (cytosol)
   Genes: bin_48.peg.1713

55. 2'-Deoxyadenosine 5'-monophosphate phosphohydrolase (rxn01507_c0), EC 3.1.3.5
   H2O + dAMP -> Phosphate + Deoxyadenosine  (cytosol)
   Genes: bin_48.peg.1924 or bin_48.peg.1021 or bin_48.peg.1442

56. GTP diphosphohydrolase (diphosphate-forming) (rxn00301_c0), EC 3.6.1.19, 3.6.1.8
   H2O + GTP -> PPi + 2 H+ + GMP  (cytosol)
   Genes: bin_48.peg.847

57. 2'-Deoxyguanosine 5'-diphosphate:oxidized-thioredoxin 2'-oxidoreductase (rxn05233_c0), EC 1.17.4.1
   GDP + trdrd -> H2O + dGDP + trdox  (cytosol)
   Genes: bin_48.peg.2385 or bin_48.peg.2382 or bin_48.peg.1744 or bin_48.peg.3373 or bin_48.peg.2049

58. ATP diphosphohydrolase (diphosphate-forming) (rxn00063_c0), EC 3.6.1.8
   H2O + ATP -> PPi + AMP + 2 H+  (cytosol)
   Genes: bin_48.peg.847

59. ATP:dIDP phosphotransferase (rxn02517_c0), EC 2.7.4.6
   dIDP + ATP <-> ADP + dITP  (cytosol)
   Genes: bin_48.peg.72

60. 2'-Deoxyinosine-5'-triphosphate pyrophosphohydrolase (rxn02518_c0), EC 3.6.1.-, 3.6.1.19
   dITP + H2O -> dIMP + PPi + 2 H+  (cytosol)
   Genes: bin_48.peg.1662

61. 2'-Deoxyadenosine 5'-triphosphate:oxydized-thioredoxin 2'-oxidoreductase (rxn05232_c0), EC 1.17.4.2
   ATP + trdrd -> H2O + dATP + trdox  (cytosol)
   Genes: bin_48.peg.2669

62. rxn04457 (rxn04457_c0)
   5-Hydroxy-2-oxo-4-ureido-2,5-dihydro-1H-imidazole-5-carboxylate -> (R)-Allantoin + CO2  (cytosol)